Vitamin B2 metabolism in Vibrio fluvialis 560
Subsystem of AGORA 1.03 Vibrio fluvialis 560, a genome-scale metabolic model of Vibrio fluvialis 560. It holds 13 reactions and 16 genes.

1. 3,4-Dihydroxy-2-butanone-4-phosphate synthase (DB4PS), EC 4.1.99.12
   D-ribulose 5-phosphate(2-) => 3,4-dihydroxy-2-butanone 4-phosphate + Formate + H+  (cytosol)
   Genes: (g.244760.CDS.858 or g.244760.CDS.4032) and (g.244760.CDS.2325 or g.244760.CDS.4032)

2. riboflavin synthase (RBFSa), EC 2.5.1.78, 2.5.1.9
   4-(1-D-Ribitylamino)-5-aminouracil + 3,4-dihydroxy-2-butanone 4-phosphate => 6,7-Dimethyl-8-(1-D-ribityl)lumazine + 2 H2O + phosphate  (cytosol)
   Genes: g.244760.CDS.4202

3. riboflavin synthase (RBFSb), EC 2.5.1.9
   2 6,7-Dimethyl-8-(1-D-ribityl)lumazine => 4-(1-D-Ribitylamino)-5-aminouracil + Riboflavin  (cytosol)
   Genes: g.244760.CDS.4092

4. flavin reductase (NAD) (FLVRx), EC 1.5.1.36, 1.5.1.41
   H+ + NADH + Riboflavin => NAD+ + Reduced riboflavin  (cytosol)
   Genes: g.244760.CDS.2186

5. Riboflavin Kinase (RBFK), EC 2.7.1.26
   ATP + Riboflavin => ADP + FMN + H+  (cytosol)
   Genes: (g.244760.CDS.2367) and (g.244760.CDS.2367)

6. FMN Adenylyltransferase (FMNAT), EC 2.7.7.2
   ATP + FMN + H+ => FAD + Diphosphate  (cytosol)
   Genes: (g.244760.CDS.2367) and (g.244760.CDS.2367)

7. Ferroxidase (FERO), EC 1.16.3.1
   4 Fe2+ + 4 H+ + O2 => 4 Fe3+ + 2 H2O  (cytosol)
   Genes: g.244760.CDS.567

8. GTP cyclohydrolase II (GTPCII)
   GTP + 3 H2O => 2,5-Diamino-6-hydroxy-4-(5-phosphoribosylamino)-pyrimidine + Formate + 2 H+ + Diphosphate  (cytosol)
   Genes: g.244760.CDS.858 or g.244760.CDS.4032

9. diaminohydroxyphosphoribosylaminopyrimidine deaminase (DHPPDA)
   2,5-Diamino-6-hydroxy-4-(5-phosphoribosylamino)-pyrimidine + H2O + H+ => 5-Amino-6-(5-phosphoribosylamino)uracil + Ammonium  (cytosol)
   Genes: ((g.244760.CDS.4047) and (g.244760.CDS.991 or g.244760.CDS.4047)) or ((g.244760.CDS.1352 or g.244760.CDS.4072))

10. 5-amino-6-(5-phosphoribosylamino)uracil reductase (APRAUR), EC 1.1.1.193
   5-Amino-6-(5-phosphoribosylamino)uracil + H+ + NADPH => 5-Amino-6-(5-phosphoribitylamino)uracil + NADP+  (cytosol)
   Genes: ((g.244760.CDS.4047)) or ((g.244760.CDS.4047))

11. pyrimidine phosphatase (PMDPHT), EC 3.1.3.-, 3.1.3.104
   5-Amino-6-(5-phosphoribitylamino)uracil + H2O => 4-(1-D-Ribitylamino)-5-aminouracil + phosphate  (cytosol)
   Genes: unknown gene

12. GTP diphosphokinase (GTPDPK), EC 2.7.6.5
   ATP + GTP => AMP + Guanosine 3-diphosphate 5-triphosphate + H+  (cytosol)
   Genes: ((g.244760.CDS.2566)) or ((g.244760.CDS.782))

13. 5-Nucleotidase (dTMP) (NTD5_a), EC 3.1.3.35, 3.1.3.5, 3.1.3.89
   H2O + NMN => phosphate + N-Ribosylnicotinamide  (cytosol)
   Genes: g.244760.CDS.710 or g.244760.CDS.3552